No description (dengxiao01/model_contorl), a genome-scale metabolic model of Aquifex aeolicus VF5: subsystems with one or two reactions
The model file names no subsystems; reactions are grouped by the subsystem or pathway that their identifiers have in BiGG, VMH, KEGG or MetaCyc, so a group may be only a fragment of its pathway.

Glutamate metabolism;Nitrogen metabolism
1. mnxr100024, EC 6.3.1.2
   H(+) + L-glutamine + ADP + phosphate ⇌ ATP + NH4(+) + L-glutamate  (generic compartment 1)
   Genes: glnA;aq_111

Glutamate metabolism
1. mnxr100030, EC 1.4.1.13, 1.4.1.14, 1.4.7.1, 2.4.2.14, 3.5.1.2, 3.5.1.38, 4.3.3.6, 6.3.4.2, 6.3.5.2, 6.3.5.4, 6.3.5.5, 6.3.5.7
   L-glutamine + H2O ⇌ NH4(+) + L-glutamate  (generic compartment 1)
   Genes: hisH;aq_732 or purQ;aq_1105

Citric Acid Cycle
1. mnxr101439, EC 1.1.1.27, 1.1.1.299, 1.1.1.37, 1.1.1.82
   NADH + H(+) + oxaloacetate ⇌ (S)-malate + NAD(+)  (generic compartment 1)
   Genes: mdh1;mdh;aq_1782 or mdh2;aq_1665

Amino acid metabolism: Proline and Arginine metabolism
1. mnxr102221, EC 2.3.1.35
   N-acetyl-L-glutamate + L-ornithine ⇌ L-glutamate + N(2)-acetyl-L-ornithine  (generic compartment 1)
   Genes: argJ;aq_970
2. mnxr95388, EC 2.6.1.11
   N-acetyl-L-glutamate 5-semialdehyde + L-glutamate ⇌ 2-oxoglutarate + N(2)-acetyl-L-ornithine  (generic compartment 1)
   Genes: argD;aq_023

Amino Acid Metabolism
1. mnxr102303, EC 1.5.1.2, 1.5.99.8
   NADH + (S)-1-pyrroline-5-carboxylate + 2 H(+) ⇌ L-proline + NAD(+)  (generic compartment 1)
   Genes: proC;aq_166
2. mnxr147400, EC 2.6.1.1, 2.6.1.57, 2.6.1.78
   L-aspartate + prephenate ⇌ oxaloacetate + L-arogenate  (generic compartment 1)
   Genes: aspC;aq_1969

Glycolysis/Gluconeogenesis/Entner-Doudoroff pathway
1. mnxr102547, EC 5.4.2.1, 5.4.2.11, 5.4.2.12
   (2R)-2-phosphoglycerate ⇌ (2R)-3-phosphoglycerate  (generic compartment 1)
   Genes: apgM;aq_542

Tetrahydrobiopterin
1. mnxr104802, EC 4.2.1.96
   (4aS,6R)-4a-hydroxy-L-erythro-5,6,7,8-tetrahydrobiopterin ⇌ (6R)-L-erythro-6,7-dihydrobiopterin + H2O  (generic compartment 1)
   Genes: aq_049

Cofactor biosynthesis: Thiamine (B1)
1. mnxr108194, EC 4.1.99.17
   (S)-S-adenosyl-L-methionine + 5-amino-1-(5-phospho-beta-D-ribosyl)imidazole ⇌ 5'-deoxyadenosine + 4-amino-2-methyl-5-(phosphooxymethyl)pyrimidine + 3 H(+) + formate + CO + L-methionine  (generic compartment 1)
   Genes: thiC;aq_1204

Lysine biosynthesis
1. mnxr108727, EC 1.17.1.8
   NADH + (2S,4S)-4-hydroxy-2,3,4,5-tetrahydrodipicolinate + H(+) ⇌ (S)-2,3,4,5-tetrahydrodipicolinate + NAD(+) + H2O  (generic compartment 1)
   Genes: dapB;aq_916
2. mnxr147821, EC 6.3.2.13
   UDP-N-acetyl-alpha-D-muramoyl-L-alanyl-gamma-D-glutamyl-meso-2,6-diaminoheptanedioate + H(+) + ADP + phosphate ⇌ ATP + meso-2,6-diaminoheptanedioate + UDP-N-acetyl-alpha-D-muramoyl-L-alanyl-D-glutamate  (generic compartment 1)
   Genes: murE;aq_1747

superpathway of pyridoxal 5'-phosphate biosynthesis and salvage
1. mnxr109874, EC 1.1.1.262
   NADH + 3-amino-2-oxopropyl phosphate + CO2 ⇌ 4-(phosphooxy)-L-threonine + NAD(+)  (generic compartment 1)
   Genes: pdxA;aq_852

Vitamin B6 metabolism
1. mnxr109875, EC 2.6.99.2
   3-amino-2-oxopropyl phosphate + 1-deoxy-D-xylulose 5-phosphate ⇌ H(+) + pyridoxine 5'-phosphate + phosphate + 2 H2O  (generic compartment 1)
   Genes: pdxJ;aq_1423

Pyrimidine metabolism
1. mnxr110979, EC 3.5.4.30
   diphosphate + dUMP + NH4(+) ⇌ dCTP + 2 H2O  (generic compartment 1)
   Genes: dcd;aq_1607
2. mnxr188918, EC 1.5.1.3, 2.1.1.148, 2.1.1.45
   (6R)-5,10-methylene-5,6,7,8-tetrahydrofolate + H(+) + dUMP + NADPH ⇌ (6S)-5,6,7,8-tetrahydrofolate + dTMP + NADP(+)  (generic compartment 1)
   Genes: thyX;aq_640

S-methyl-5'-thioadenosine degradation III
1. mnxr113074, EC 3.5.4.31
   S-methyl-5'-thioadenosine + H(+) + H2O ⇌ S-methyl-5'-thioinosine + NH4(+)  (generic compartment 1)
   Genes: mtaD;aq_587

Inositol phosphate metabolism
1. mnxr113084, EC 2.7.8.34
   CMP + H(+) + bis(1L-myo-inositol) 3,1'-phosphate 1-phosphate ⇌ 1D-myo-inositol 3-phosphate + CDP-1L-myo-inositol  (generic compartment 1)
   Genes: spsI;aq_1367
2. mnxr113083, EC 2.7.7.74
   CTP + 1D-myo-inositol 3-phosphate + H(+) ⇌ diphosphate + CDP-1L-myo-inositol  (generic compartment 1)
   Genes: spsI;aq_1367

NADH repair (prokaryotes)
1. mnxr113625, EC 4.2.1.-, 4.2.1.136
   NADH + H(+) + AMP + phosphate ⇌ (6S)-NADHX + ADP  (generic compartment 1)
   Genes: nnr;aq_1365

NADPH repair (prokaryotes)
1. mnxr113626, EC 4.2.1.-, 4.2.1.136
   H(+) + AMP + NADPH + phosphate ⇌ (6S)-NADPHX + ADP  (generic compartment 1)
   Genes: nnr;aq_1365
2. mnxr113638, EC 5.1.99.-, 5.1.99.6
   (6S)-NADPHX ⇌ (6R)-NADPHX  (generic compartment 1)
   Genes: nnr;aq_1365

NADH repair
1. mnxr113637, EC 5.1.99.-, 5.1.99.6
   (6S)-NADHX ⇌ (6R)-NADHX  (generic compartment 1)
   Genes: nnr;aq_1365

Thiamine metabolism
1. mnxr114031, EC 2.5.1.3
   4-amino-2-methyl-5-(diphosphooxymethyl)pyrimidine + 2 H(+) + 2-(2-carboxy-4-methylthiazol-5-yl)ethyl phosphate ⇌ diphosphate + CO2 + thiamine phosphate  (generic compartment 1)
   Genes: thiE1;aq_558 or thiE2;aq_1366
2. mnxr153417, EC 2.2.1.7
   CO2 + 1-deoxy-D-xylulose 5-phosphate ⇌ H(+) + pyruvate + D-glyceraldehyde 3-phosphate  (generic compartment 1)
   Genes: dxs;aq_881

thiamine diphosphate biosynthesis I (E. coli)
1. mnxr114610, EC 2.5.1.3
   4-amino-2-methyl-5-(diphosphooxymethyl)pyrimidine + 2 H(+) + 2-[(2R,5Z)-2-carboxy-4-methylthiazol-5(2H)-ylidene]ethyl phosphate ⇌ diphosphate + CO2 + thiamine phosphate  (generic compartment 1)
   Genes: thiE1;aq_558 or thiE2;aq_1366

guanylyl molybdenum cofactor biosynthesis
1. mnxr114873, EC 2.7.7.77
   GTP + Mo-molybdopterin + H(+) ⇌ Mo-molybdopterin guanine dinucleotide + diphosphate  (generic compartment 1)
   Genes: mobA;aq_1419

molybdenum cofactor biosynthesis
1. mnxr121181, EC 4.6.1.17
   (8S)-3',8-cyclo-7,8-dihydroguanosine 5'-triphosphate ⇌ cyclic pyranopterin phosphate + diphosphate  (generic compartment 1)
   Genes: moaC;aq_527

CDP-diacylglycerol biosynthesis III
1. mnxr122885, EC 2.3.1.275
   an acyl phosphate + sn-glycerol 3-phosphate ⇌ a 1-acyl-sn-glycero-3-phosphate + phosphate  (generic compartment 1)
   Genes: plsY;aq_676

Methionine and cysteine metabolism
1. mnxr126089, EC 3.1.3.77
   5-methylsulfanyl-2,3-dioxopentyl phosphate + H2O ⇌ 1,2-dihydroxy-5-(methylsulfanyl)pent-1-en-3-one + phosphate  (generic compartment 1)
   Genes: mtnC;aq_1977
2. mnxr95227, EC 1.13.11.54
   2 H(+) + 4-methylsulfanyl-2-oxobutanoate + formate ⇌ 1,2-dihydroxy-5-(methylsulfanyl)pent-1-en-3-one + O2  (generic compartment 1)
   Genes: mtnD;aq_1975

Nitrogen metabolism
1. mnxr138188, EC 4.2.1.104
   2 CO2 + NH4(+) ⇌ 3 H(+) + hydrogencarbonate + cyanate  (generic compartment 1)
   Genes: cynS;aq_212

Oxidative Phosphorylation
1. mnxr145285, EC 3.1.3.1, 3.1.3.2, 3.6.1.1, 3.6.2.1
   diphosphate + H2O ⇌ H(+) + 2 phosphate  (generic compartment 1)
   Genes: ppa;aq_1547

One carbon pool by folate
1. mnxr145716, EC 1.5.1.20, 1.5.1.54
   NADH + (6R)-5,10-methylene-5,6,7,8-tetrahydrofolate + H(+) ⇌ (6S)-5-methyl-5,6,7,8-tetrahydrofolate + NAD(+)  (generic compartment 1)
   Genes: metF;aq_1429
2. mnxr145718, EC 1.5.1.20, 1.5.1.53
   (6R)-5,10-methylene-5,6,7,8-tetrahydrofolate + H(+) + NADPH ⇌ (6S)-5-methyl-5,6,7,8-tetrahydrofolate + NADP(+)  (generic compartment 1)
   Genes: metF;aq_1429

Selenoamino acid metabolism
1. mnxr146403, EC 2.7.9.3
   selenophosphate + 2 H(+) + AMP + phosphate ⇌ ATP + hydrogenselenide + H2O  (generic compartment 1)
   Genes: selD;aq_1030

Glycine, serine and threonine metabolism
1. mnxr146414, EC 4.2.1.20
   (1S,2R)-1-C-(indol-3-yl)glycerol 3-phosphate + L-serine ⇌ D-glyceraldehyde 3-phosphate + L-tryptophan + H2O  (generic compartment 1)
   Genes: trpA;aq_1548 or trpB1;aq_706 or trpB2;aq_1410

D-Glutamine and D-glutamate metabolism
1. mnxr146663, EC 6.3.2.9
   H(+) + ADP + UDP-N-acetyl-alpha-D-muramoyl-L-alanyl-D-glutamate + phosphate ⇌ D-glutamate + ATP + UDP-N-acetyl-alpha-D-muramoyl-L-alanine  (generic compartment 1)
   Genes: murD;aq_2075

Valine, leucine and isoleucine biosynthesis
1. mnxr149906, EC 2.3.1.182, 2.3.3.13
   acetyl-CoA + pyruvate + H2O ⇌ (3R)-citramalate + H(+) + CoA  (generic compartment 1)
   Genes: cimA;aq_356

Calvin-Benson-Bassham cycle
1. mnxr152016, EC 2.2.1.1
   D-xylulose 5-phosphate + aldehydo-D-ribose 5-phosphate ⇌ D-sedoheptulose 7-phosphate + D-glyceraldehyde 3-phosphate  (generic compartment 1)
   Genes: tkt;tktA;aq_1765

Lipopolysaccharide Biosynthesis / Recycling
1. mnxr152039, EC 2.5.1.55, 4.1.2.16
   D-arabinose 5-phosphate + phosphoenolpyruvate + H2O ⇌ 3-deoxy-alpha-D-manno-2-octulosonate-8-phosphate + phosphate  (generic compartment 1)
   Genes: kdsA;aq_085

Cysteine and methionine metabolism
1. mnxr152744, EC 1.13.11.53
   2 H(+) + formate + CO + 3-(methylsulfanyl)propanoate ⇌ 1,2-dihydroxy-5-(methylsulfanyl)pent-1-en-3-one + O2  (generic compartment 1)
   Genes: mtnD;aq_1975

Biotin metabolism
1. mnxr152975, EC 2.6.1.62
   (S)-S-adenosyl-L-methionine + (S)-8-amino-7-oxononanoate ⇌ (7R,8S)-7,8-diammoniononanoate + S-adenosyl-4-methylsulfanyl-2-oxobutanoate  (generic compartment 1)
   Genes: bioA;aq_170

Biomass and maintenance functions
1. mnxr153054, EC 2.3.1.193, 2.7.1.1, 2.7.1.2, 2.7.11.24, 3.1.3.1, 3.1.3.2, 3.1.3.29, 3.4.21.53, 3.6.1.-, 3.6.1.15, 3.6.1.3, 3.6.1.5, 3.6.1.8, 3.6.2.1, 3.6.3.1, 3.6.3.10, 3.6.3.11, 3.6.3.12, 3.6.3.14, 3.6.3.15, 3.6.3.16, 3.6.3.17, 3.6.3.18, 3.6.3.19, 3.6.3.2, 3.6.3.20, 3.6.3.21, 3.6.3.22, 3.6.3.23, 3.6.3.24, 3.6.3.25, 3.6.3.26, 3.6.3.27, 3.6.3.28, 3.6.3.29, 3.6.3.3, 3.6.3.30, 3.6.3.31, 3.6.3.32, 3.6.3.33, 3.6.3.34, 3.6.3.35, 3.6.3.36, 3.6.3.37, 3.6.3.38, 3.6.3.39, 3.6.3.4, 3.6.3.40, 3.6.3.41, 3.6.3.42, 3.6.3.43, 3.6.3.44, 3.6.3.46, 3.6.3.47, 3.6.3.48, 3.6.3.49, 3.6.3.5, 3.6.3.50, 3.6.3.51, 3.6.3.52, 3.6.3.53, 3.6.3.54, 3.6.3.55, 3.6.3.6, 3.6.3.7, 3.6.3.8, 3.6.3.9, 3.6.4.1, 3.6.4.10, 3.6.4.11, 3.6.4.12, 3.6.4.13, 3.6.4.2, 3.6.4.3, 3.6.4.4, 3.6.4.5, 3.6.4.6, 3.6.4.7, 3.6.4.8, 3.6.4.9, 5.6.1.1, 5.6.1.7, 5.6.1.8, 7.1.2.1, 7.1.2.2, 7.6.2.1, 7.6.2.2
   H(+) + ADP + phosphate ⇌ ATP + H2O  (generic compartment 1)
   Genes: recG;aq_2053 or rgy1;topG1;aq_886 or rgy2;topG2;aq_1159

Biosynthesis of steroids
1. mnxr153215, EC 2.7.7.60
   CTP + H(+) + 2-C-methyl-D-erythritol 4-phosphate ⇌ diphosphate + 4-CDP-2-C-methyl-D-erythritol  (generic compartment 1)
   Genes: ispD;aq_1323
2. mnxr188381, EC 4.6.1.12
   CMP + 2-C-methyl-D-erythritol 2,4-cyclic diphosphate ⇌ 4-CDP-2-C-methyl-D-erythritol 2-phosphate  (generic compartment 1)
   Genes: ispF;aq_957

Pantothenate and CoA biosynthesis
1. mnxr173045, EC 1.1.1.383, 1.1.1.86
   (2S)-2-acetolactate + H(+) + NADPH ⇌ NADP(+) + (2R)-2,3-dihydroxy-3-methylbutanoate  (generic compartment 1)
   Genes: ilvC;aq_1245

Glycine and Serine Metabolism
1. mnxr188117, EC 2.1.2.1
   (6R)-5,10-methylene-5,6,7,8-tetrahydrofolate + glycine + H2O ⇌ (6S)-5,6,7,8-tetrahydrofolate + L-serine  (generic compartment 1)
   Genes: glyA;aq_479

NAD Metabolism
1. mnxr188513, EC 2.7.7.1, 2.7.7.18
   deamido-NAD(+) + diphosphate ⇌ nicotinate beta-D-ribonucleotide + H(+) + ATP  (generic compartment 1)
   Genes: nadD;aq_036

Purine metabolism (De novo)
1. mnxr188698, EC 6.3.4.13
   N(1)-(5-phospho-beta-D-ribosyl)glycinamide + H(+) + ADP + phosphate ⇌ 5-phospho-beta-D-ribosylamine + glycine + ATP  (generic compartment 1)
   Genes: purD;aq_742

Nucleotides
1. mnxr188820, EC 2.7.7.4
   adenosine 5'-phosphosulfate + diphosphate ⇌ H(+) + ATP + sulfate  (generic compartment 1)
   Genes: sat/cysC;aq_1081
2. mnxr97809, EC 3.6.1.-, 3.6.1.19, 3.6.1.23, 3.6.1.55, 3.6.1.8, 3.6.1.9
   diphosphate + H(+) + dTMP ⇌ dTTP + H2O  (generic compartment 1)
   Genes: aq_1718

TCA cycle;CO2 fixation
1. mnxr188878, EC 6.2.1.5
   succinyl-CoA + ADP + phosphate ⇌ succinate + ATP + CoA  (generic compartment 1)
   Genes: sucC;aq_1620 or sucD;aq_1622

Methionine metabolism;Urea cycle and metabolism of amino groups
1. mnxr190686, EC 2.5.1.16
   S-methyl-5'-thioadenosine + spermidine + H(+) ⇌ S-adenosyl 3-(methylsulfanyl)propylamine + putrescine  (generic compartment 1)
   Genes: speE1;speE;aq_062 or speE2;aq_1350

Cofactor and Prosthetic Group Biosynthesis, Pantothenate and CoA Biosynthesis
1. mnxr190696, EC 2.7.7.3
   3'-dephospho-CoA + diphosphate ⇌ H(+) + (R)-4'-phosphopantetheine + ATP  (generic compartment 1)
   Genes: coaD;kdtB;aq_253

Valine, leucine and isoleucine degradation;Valine, leucine and isoleucine biosynthesis
1. mnxr190730, EC 2.6.1.42
   (S)-3-methyl-2-oxopentanoate + L-glutamate ⇌ 2-oxoglutarate + L-isoleucine  (generic compartment 1)
   Genes: ilvE;aq_1893
2. mnxr96230, EC 2.6.1.42, 2.6.1.6
   L-valine + 2-oxoglutarate ⇌ 3-methyl-2-oxobutanoate + L-glutamate  (generic compartment 1)
   Genes: ilvE;aq_1893

Nicotinate and nicotinamide metabolism
1. mnxr190938, EC 6.3.5.1
   deamido-NAD(+) + L-glutamine + ATP + H2O ⇌ diphosphate + H(+) + AMP + L-glutamate + NAD(+)  (generic compartment 1)
   Genes: nadE;aq_959

Biosynthesis of steroids: Terpenoid backbone synthesis
1. mnxr191085, EC 2.5.1.1, 2.5.1.10, 2.5.1.29
   (2E)-geranyl diphosphate + isopentenyl diphosphate ⇌ (2E,6E)-farnesyl diphosphate + diphosphate  (generic compartment 1)
   Genes: ispA;aq_748

Glutathione metabolism
1. mnxr191122, EC 1.1.1.42
   CO2 + 2-oxoglutarate + NADPH ⇌ D-threo-isocitrate + NADP(+)  (generic compartment 1)
   Genes: icd;aq_1512

ROS Detoxification
1. mnxr191196, EC 1.15.1.1
   2 superoxide + 2 H(+) ⇌ H2O2 + O2  (generic compartment 1)
   Genes: sodC1;aq_1050 or sodC2;aq_238 or sodB;sodA;aq_1499

Alanine and aspartate metabolism;Glycine, serine and threonine metabolism
1. mnxr192556, EC 2.6.1.1, 2.6.1.19, 2.6.1.42, 2.6.1.5, 2.6.1.57
   L-aspartate + 2-oxoglutarate ⇌ oxaloacetate + L-glutamate  (generic compartment 1)
   Genes: aspC;aq_1969

Valine, leucine and isoleucine degradation
1. mnxr192686, EC 2.6.1.1, 2.6.1.42, 2.6.1.57, 2.6.1.6, 2.6.1.67, 2.6.1.88
   L-leucine + 2-oxoglutarate ⇌ 4-methyl-2-oxopentanoate + L-glutamate  (generic compartment 1)
   Genes: ilvE;aq_1893

Alanine and Aspartate Metabolism
1. mnxr95693, EC 2.6.1.21, 5.1.1.1
   D-alanine ⇌ L-alanine  (generic compartment 1)
   Genes: alr;aq_1827

Cysteine Metabolism
1. mnxr97007, EC 2.5.1.47, 2.5.1.65
   hydrogen sulfide + O-acetyl-L-serine ⇌ acetate + L-cysteine  (generic compartment 1)
   Genes: cysM;aq_1556

Glycerophospholipid metabolism
1. mnxr99876, EC 1.1.1.8, 1.1.1.94, 1.1.5.3
   NADH + H(+) + dihydroxyacetone phosphate ⇌ sn-glycerol 3-phosphate + NAD(+)  (generic compartment 1)
   Genes: gpsA;aq_1634